One subsystem of AGORA2 Mycobacterium abscessus 3A 0119 R, a genome-scale metabolic model of Mycobacterium abscessus 3A 0119 R, version 2.01: 4 reactions and 3 genes.
Reactions are grouped by the subsystem they have in other AGORA2 strains.

1. GTP Cyclohydrolase I, EC 3.5.4.16
   GTP + H2O => 7,8-dihydroneopterin 3-triphosphate(4-) + Formate + H+  (cytoplasm)
   Genes: 1001721.3.545_1.peg

2. Tetrahydrobiopterin-4A-Carbinolamine Dehydratase
   4a-hydroxytetrahydrobiopterin => 6,7-dihydrobiopterin + H2O  (cytoplasm)
   Genes: HJ97_RS19340

3. 6, 7-Dihydropteridine Reductase, EC 1.5.1.34
   6,7-dihydrobiopterin + H+ + NADH => NAD+ + 5,6,7,8-tetrahydrobiopterin  (cytoplasm)
   Genes: HJ97_RS09135

4. NADPH:6, 7-Dihydropteridine Oxidoreductase Ec:1.5.1.34
   6,7-dihydrobiopterin + H+ + NADPH => NADP+ + 5,6,7,8-tetrahydrobiopterin  (cytoplasm)
   Genes: HJ97_RS09135

Genes: HJ97_RS09135, 1001721.3.545_1.peg, HJ97_RS19340

Subsystem: Tetrahydrobiopterin metabolism